Alanine, aspartate and glutamate metabolism in Neisseria mucosa
Subsystem of KBase model GCF_002073715.2, a genome-scale metabolic model of Neisseria mucosa. It holds 13 reactions and 13 genes.
The model file names no subsystems; reactions are grouped by the subsystem or pathway that their identifiers have in BiGG, VMH, KEGG or MetaCyc, so a group may be only a fragment of its pathway.

reaction | equation | compartment | EC | gene rule | PMID
Succinate-semialdehyde:NADP+ oxidoreductase | H2O + NADP + 4-Oxobutanoate -> NADPH + Succinate + 2 H+ | cytosol | 1.2.1.16, 1.2.1.79 | A6J88_RS27800 | -
L-Aspartic acid:oxygen oxidoreductase (deaminating) | H2O + O2 + L-Aspartate -> NH3 + H2O2 + Oxaloacetate | cytosol | 1.4.3.16, 1.4.3.2 | A6J88_RS28010 and A6J88_RS27970 | -
L-Aspartate:2-oxoglutarate aminotransferase | 2-Oxoglutarate + L-Aspartate <-> L-Glutamate + Oxaloacetate | cytosol | 2.6.1.1 | A6J88_RS15530 | -
L-glutamine:D-fructose-6-phosphate isomerase (deaminating) | L-Glutamine + D-fructose-6-phosphate <-> L-Glutamate + D-Glucosamine phosphate | cytosol | 2.6.1.16 | A6J88_RS14340 | -
(S)-1-pyrroline-5-carboxylate:NAD+ oxidoreductase | 2 H2O + NAD + 1-Pyrroline-5-carboxylate <-> NADH + L-Glutamate + H+ | cytosol | 1.5.1.12 | A6J88_RS15185 | -
L-Glutamate:NAD+ oxidoreductase (deaminating) | H2O + NAD + L-Glutamate <-> NADH + NH3 + 2-Oxoglutarate + H+ | cytosol | 1.4.1.2, 1.4.1.3, 1.4.1.4 | A6J88_RS27875 | -
L-Glutamate:NADP+ oxidoreductase (deaminating) | H2O + NADP + L-Glutamate <-> NADPH + NH3 + 2-Oxoglutarate + H+ | cytosol | 1.4.1.3, 1.4.1.4 | A6J88_RS14345 | -
L-Glutamate:ammonia ligase (ADP-forming) | ATP + NH3 + L-Glutamate -> ADP + Phosphate + L-Glutamine + H+ | cytosol | 6.3.1.2 | A6J88_RS00260 | -
L-aspartate:L-glutamine amido-ligase (AMP-forming) | H2O + ATP + L-Aspartate + L-Glutamine -> PPi + AMP + L-Glutamate + 2 H+ + L-Asparagine | cytosol | 6.3.5.4 | - | -
Succinate-semialdehyde:NAD+ oxidoreductase | H2O + NAD + 4-Oxobutanoate -> NADH + Succinate + 2 H+ | cytosol | 1.2.1.16, 1.2.1.24 | A6J88_RS25955 | -
L-Citrulline:L-aspartate ligase (AMP-forming) | ATP + L-Aspartate + Citrulline <-> PPi + AMP + 2 H+ + L-Argininosuccinate | cytosol | 6.3.4.5 | A6J88_RS18660 | -
2-(Nomega-L-arginino)succinate arginine-lyase (fumarate-forming) | L-Argininosuccinate <-> L-Arginine + Fumarate | cytosol | 4.3.2.1 | A6J88_RS21795 | -
L-Aspartate ammonia-lyase | L-Aspartate <-> NH3 + Fumarate | cytosol | 3.5.1.38, 4.3.1.1 | A6J88_RS23845 | -

Genes: A6J88_RS27800, A6J88_RS28010, A6J88_RS27970, A6J88_RS21795, A6J88_RS14340, A6J88_RS15185, A6J88_RS27875, A6J88_RS25955, A6J88_RS00260, A6J88_RS14345, A6J88_RS15530, A6J88_RS18660, A6J88_RS23845